faecalibacterium_taiwanense (brovolia/bacmodel): D-fructuronate degradation
Organism: Faecalibacterium taiwanense
7 reactions and 7 genes.

reaction | equation | compartment | EC | gene rule | PMID
rxn01775_c0: D-Mannonate:NAD+ 5-oxidoreductase | NAD + D-Mannonate <=> H+ + NADH + D-Fructuronate | cytosol | 1.1.1.57 | scaffold2_size492260_413 | -
rxn03885_c0: D-mannonate hydro-lyase | D-Mannonate => H2O + 2-keto-3-deoxygluconate | cytosol | 4.2.1.8 | scaffold2_size492260_412 | -
rxn01123_c0: ATP:2-dehydro-3-deoxy-D-gluconate 6-phosphotransferase | ATP + 2-keto-3-deoxygluconate => H+ + ADP + 2-Keto-3-deoxy-6-phosphogluconate | cytosol | 2.7.1.178, 2.7.1.45 | scaffold7_size177181_75 or scaffold8_size144476_57 | -
rxn03884_c0: 2-dehydro-3-deoxy-D-gluconate-6-phosphate D-glyceraldehyde-3-phosphate-lyase | 2-Keto-3-deoxy-6-phosphogluconate <=> Pyruvate + Glyceraldehyde3-phosphate | cytosol | 4.1.2.55, 4.1.2.14 | - | -
rxn00783_c0: 2-dehydro-3-deoxy-D-galactonate-6-phosphate D-glyceraldehyde-3-phosphate-lyase (pyruvate-forming) | 2-Dehydro-3-deoxy-D-galactonate 6-phosphate <=> Pyruvate + Glyceraldehyde3-phosphate | cytosol | 4.1.2.55, 4.1.2.14 | - | -
rxn15044_c0: D-4-Hydroxy-2-oxoglutarate glyoxylate-lyase | (2R)-2-hydroxy-4-oxopentanedioate <=> Pyruvate + Glyoxalate | cytosol | 4.1.1.112 | scaffold2_size492260_151 or scaffold2_size492260_327 or scaffold3_size318724_37 | -
rxn15220_c0: ATP:2-dehydro-3-deoxy-D-gluconate 6-phosphotransferase | ATP + 2-keto-3-deoxygluconate => H+ + ADP + 2-Dehydro-3-deoxy-D-galactonate 6-phosphate | cytosol | 2.7.1.178, 2.7.1.45 | scaffold7_size177181_75 or scaffold8_size144476_57 | -

Genes: scaffold7_size177181_75, scaffold8_size144476_57, scaffold2_size492260_413, scaffold2_size492260_412, scaffold2_size492260_151, scaffold2_size492260_327, scaffold3_size318724_37